# Glycerolipid metabolism - Formosa sp. Hel3_A1_48
KEGG pathway foh00561
Organism: Formosa sp. Hel3_A1_48 (Prokaryotes > Bacteria > Bacteroidota > Formosa)
Derived from the reference map by orthology, which does not show that the pathway is active here.
Class: Metabolism > Lipid metabolism

Reactions
1-Acyl-sn-glycerol 3-phosphate => Phosphatidate. Phosphatidate + CoA <=> 1-Acyl-sn-glycerol 3-phosphate + Acyl-CoA (R02241, EC 2.3.1.51). Catalysed by 1-acyl-sn-glycerol-3-phosphate acyltransferase: FORMA_12600.
1,2-Diacyl-sn-glycerol => Phosphatidate. ATP + 1,2-Diacyl-sn-glycerol <=> ADP + Phosphatidate (R02240, EC 2.7.1.107). Catalysed by diacylglycerol kinase (ATP): FORMA_11820.
D-Glyceraldehyde <=> D-Glycerate. D-Glyceraldehyde + NAD+ + H2O <=> D-Glycerate + NADH + H+ (R01752, EC 1.2.1.3). Catalysed by aldehyde dehydrogenase (NAD+): FORMA_17800.
